Recon3D_Harvey_Used_in_Script_120502 (opencobra/COBRA.papers): Transport, nuclear
Organism: Homo sapiens
67 reactions and 2 genes.

1. 35CGMP Nuclear Transport (35CGMPtn)
   3',5'-Cyclic GMP [cytosol] <=> 3',5'-Cyclic GMP [nucleus]

2. Acetyl Coenzyme A Transport, Nuclear (ACCOAtn)
   Acetyl-CoA [cytosol] <=> Acetyl-CoA [nucleus]

3. Acetylcholin Transport, Nuclear through Pores (ACHtn)
   Acetylcholine [nucleus] <=> Acetylcholine [cytosol]

4. N-Acetylneuraminate Nuclear Import (ACNAMtn)
   N-Acetylneuraminate [cytosol] => N-Acetylneuraminate [nucleus]

5. ATP Diffusion in Nucleus (ATPtn)
   ATP C10H12N5O13P3 [cytosol] <=> ATP C10H12N5O13P3 [nucleus]

6. Biocytin Transport, Nuclear (BIOCYTtn)
   Biocyt c [cytosol] <=> Biocyt c [nucleus]

7. Biotin Transport, Nuclear (BTNtn)
   Biotin [cytosol] <=> Biotin [nucleus]

8. Choline Transport, Nuclear Through Pores (CHOLtn)
   Choline C5H14NO [cytosol] <=> Choline C5H14NO [nucleus]

9. Transport of Cytidine-5'-Monophosphate-N-Acetyl-Beta-Neuraminate, Nuclear (CMPACNAtn)
   CMP-N-acetylneuraminate [nucleus] => CMP-N-acetylneuraminate [cytosol]

10. Transport of Coenzyme A, Nuclear (COAtn)
   CoA [cytosol] <=> CoA [nucleus]

11. Transport of CTP (Diffusion), Nuclear (CTPtn)
   CTP C9H12N3O14P3 [cytosol] <=> CTP C9H12N3O14P3 [nucleus]

12. Cytidine Transport in Nucleus (CYTDtn)
   Cytidine [cytosol] <=> Cytidine [nucleus]

13. dATP Diffusion in Nucleus (DATPtn)
   DATP C10H12N5O12P3 [cytosol] <=> DATP C10H12N5O12P3 [nucleus]

14. dCTP Diffusion in Nucleus (DCTPtn)
   DCTP C9H12N3O13P3 [cytosol] <=> DCTP C9H12N3O13P3 [nucleus]

15. dGTP Diffusion in Nucleus (DGTPtn)
   DGTP C10H12N5O13P3 [cytosol] <=> DGTP C10H12N5O13P3 [nucleus]

16. Transport of dIDP, Nuclear (DIDPtn)
   DIDP; 2'-deoxyinosine-5'-diphosphate(3-) [cytosol] <=> DIDP; 2'-deoxyinosine-5'-diphosphate(3-) [nucleus]

17. Transport of dITP, Nuclear (DITPtn)
   DITP(4-) [cytosol] <=> DITP(4-) [nucleus]

18. Transport of DNAD, Nuclear through Pore (DNADtn)
   Deamino-NAD+ [cytosol] <=> Deamino-NAD+ [nucleus]

19. Transport of dTDP, Nuclear (DTDPtn)
   DTDP C10H13N2O11P2 [cytosol] <=> DTDP C10H13N2O11P2 [nucleus]

20. Transport of dTTP, Nuclear (DTTPtn)
   DTTP C10H13N2O14P3 [cytosol] <=> DTTP C10H13N2O14P3 [nucleus]

21. Transport of dUDP, Nuclear (DUDPtn)
   DUDP C9H11N2O11P2 [cytosol] <=> DUDP C9H11N2O11P2 [nucleus]

22. Transport of dUMP, Nuclear (DUMPtn)
   DUMP C9H11N2O8P [cytosol] <=> DUMP C9H11N2O8P [nucleus]

23. Transport of Deoxyuridine, Nuclear (DURItn)
   Deoxyuridine [cytosol] <=> Deoxyuridine [nucleus]

24. Transport of GMP, Nuclear (GMPtn)
   GMP C10H12N5O8P [cytosol] <=> GMP C10H12N5O8P [nucleus]

25. Hydrogen Peroxide Nuclear Transport (H2O2tn)
   Hydrogen peroxide [cytosol] <=> Hydrogen peroxide [nucleus]

26. H2O Transport, Nuclear (H2Otn)
   H2O [nucleus] <=> H2O [cytosol]

27. 4-Hydroxyretinoic Acid Transport, Nuclear (HRETNtn)
   4 hydroxy retinoic acid [cytosol] <=> 4 hydroxy retinoic acid [nucleus]

28. Transport of IDP, Nuclear (IDPtn)
   IDP C10H11N4O11P2 [cytosol] <=> IDP C10H11N4O11P2 [nucleus]

29. Transport of ITP, Nuclear (ITPtn)
   ITP C10H11N4O14P3 [cytosol] <=> ITP C10H11N4O14P3 [nucleus]

30. Transport of L-Lysine, Nuclear (LYStn)
   L-Lysine [cytosol] <=> L-Lysine [nucleus]

31. Inositol 1, 4-Bisphosphate Nuclear Transport (Diffusion) (MI14Ptn)
   1D-myo-Inositol 1,4-bisphosphate [cytosol] <=> 1D-myo-Inositol 1,4-bisphosphate [nucleus]

32. Inositol 1-Phosphate Nuclear Transport (Diffusion) (MI1P_Dtn)
   1D-myo-Inositol 1-phosphate [cytosol] <=> 1D-myo-Inositol 1-phosphate [nucleus]

33. Transport of NAD, Nuclear Through Pores (NADtn)
   NAD+ [nucleus] <=> NAD+ [cytosol]

34. Transport of Ammonium ion, Nuclear (NH4tn)
   Ammonium [cytosol] <=> Ammonium [nucleus]

35. Transport of Nicotinate D-Ribonucleotide, Nuclear through Pore (NICRNTtn)
   Nicotinate D-ribonucleotide [cytosol] <=> Nicotinate D-ribonucleotide [nucleus]

36. Transport of Nicotinamide Ribotide, Nuclear through Pore (NMNtn)
   NMN C11H14N2O8P [cytosol] <=> NMN C11H14N2O8P [nucleus]

37. Transport of peroxide Anion via Diffusion, Nuclear (O2Stn)
   Superoxide anion [cytosol] <=> Superoxide anion [nucleus]

38. Transport of Oxygen, Nuclear (O2tn)
   O2 [cytosol] <=> O2 [nucleus]

39. 4-Oxo-Retinoic Acid Transport, Nuclear (ORETNtn)
   4-oxo-retonoic acid [cytosol] <=> 4-oxo-retonoic acid [nucleus]

40. 13-Cis-4-Oxo-Retinoic Acid Transport, Nuclear (ORETNtn2)
   13-cis-oxo-retinoic acid [cytosol] <=> 13-cis-oxo-retinoic acid [nucleus]

41. Phosphatidate Transport, Nuclear (PA_HStn)
   Phosphatidic acid (homo sapiens) [cytosol] <=> Phosphatidic acid (homo sapiens) [nucleus]

42. Phosphatidylinositol Nuclear Transport (Diffusion) (PAIL_HStn)
   Phosphatidylinositol (homo sapiens) [cytosol] <=> Phosphatidylinositol (homo sapiens) [nucleus]

43. Phosphatidylinositol 4, 5-Bisphosphate Nuclear Transport (Diffusion) (PAIL45P_HStn)
   Phosphatidylinositol 4,5-bisphosphate (Homo sapiens) [cytosol] <=> Phosphatidylinositol 4,5-bisphosphate (Homo sapiens) [nucleus]

44. Phosphatidylinositol 4-Phosphate Nuclear Transport (Diffusion) (PAIL4P_HStn)
   1-Phosphatidyl-1D-myo-inositol 4-phosphate (Homo sapiens) [cytosol] <=> 1-Phosphatidyl-1D-myo-inositol 4-phosphate (Homo sapiens) [nucleus]

45. Phosphate Transport, Nuclear (PItn)
   Phosphate [nucleus] <=> Phosphate [cytosol]

46. Retinoate Transport, Nuclear (RAtn)
   Retinoate [cytosol] <=> Retinoate [nucleus]

47. 13-Cis-Retinoic Acid Transport, Nuclear (RAtn3)
   13-cis-retinoate [cytosol] <=> 13-cis-retinoate [nucleus]

48. Uridine Transport in Nucleus (Uritn)
   Uridine [cytosol] <=> Uridine [nucleus]

49. UTP Diffusion in Nucleus (UTPtn)
   UTP C9H11N2O15P3 [cytosol] <=> UTP C9H11N2O15P3 [nucleus]

50. Transport Reaction (r1459)
   Diphosphate [cytosol] <=> Diphosphate [nucleus]

51. Tanslocation of 1-Alpha, 25-Dihydroxyvitamin D3 to Nucleus (1a25DHVITD3TRn)
   1-alpha,25-Dihydroxyvitamin D3 [cytosol] => 1-alpha,25-Dihydroxyvitamin D3 [nucleus]

52. Transport of GABA (4ABUTtcn)
   4-Aminobutanoate [cytosol] => 4-Aminobutanoate [nucleus]

53. UDPgalactose Transport (Nuclear) (UDPGALt2n)
   UDPgalactose [cytosol] => UDPgalactose [nucleus]

54. Phosphatidylcholine Scramblase (PCHOL_HStn)
   Phosphatidylcholine (homo sapiens) [cytosol] <=> Phosphatidylcholine (homo sapiens) [nucleus]

55. Choline Phosphate Intracellular Transport (CHOLPtn)
   Choline phosphate C5H13NO4P [cytosol] <=> Choline phosphate C5H13NO4P [nucleus]

56. Sphinganine Intracellular Transport (SPHGNtn)
   Sphinganine C18H40NO2 [cytosol] <=> Sphinganine C18H40NO2 [nucleus]

57. Sphingosine Intracellular Transport (SPHINGStn)
   Sphingosine cytosol [cytosol] <=> Sphingosine cytosol [nucleus]

58. Transport of Gd1A (GDA1tn)
   GD1a (homo sapiens) [cytosol] <=> Gda1 Hs [nucleus]

59. Galactocerebroside Intracellular Transport (GALSIDEtn)
   Galactocerebroside (homo sapiens) [cytosol] <=> Galactocerebroside (homo sapiens) [nucleus]

60. Ceramide Transport Protei (CERT1tn)
   Ceramide (homo sapiens) [cytosol] <=> Ceramide (homo sapiens) [nucleus]

61. Transport of Gd1A (GD1Atn)
   GD1a (homo sapiens) [cytosol] => GD1a (homo sapiens) [nucleus]

62. HMR 1095 (HMR_1095)
   H+ [cytosol] <=> H+ [nucleus]

63. HMR 6617 (HMR_6617)
   Reduced thioredoxin [cytosol] <=> Reduced thioredoxin [nucleus]

64. HMR 6619 (HMR_6619)
   Oxidized thioredoxin [cytosol] <=> Oxidized thioredoxin [nucleus]

65. HMR_7712
   AMP C10H12N5O7P [cytosol] <=> AMP C10H12N5O7P [nucleus]

66. HMR 8476 (HMR_8476)
   Deoxycytidine [cytosol] <=> Deoxycytidine [nucleus]
   Genes: SLC29A1 or SLC29A2

67. HMR 9674 (HMR_9674)
   Diacylglycerol (homo sapiens) [nucleus] => Diacylglycerol (homo sapiens) [cytosol]

Genes: SLC29A1, SLC29A2